Riboflavin metabolism - Helicobacter pylori 83
KEGG pathway hpx00740
Organism: Helicobacter pylori 83 (Prokaryotes > Bacteria > Campylobacterota > Helicobacter)
Derived from the reference map by orthology, which does not show that the pathway is active here.
Class: Metabolism > Metabolism of cofactors and vitamins

Riboflavin biosynthesis, plants and bacteria, GTP => riboflavin/FMN/FAD (module M00125, partly present)
(1) GTP => 2,5-Diamino-6-(5-phospho-D-ribosylamino)pyrimidin-4(3H)-one. GTP + 4 H2O <=> Formate + 2,5-Diamino-6-(5-phospho-D-ribosylamino)pyrimidin-4(3H)-one + 2 Orthophosphate (R00425, EC 3.5.4.25). Catalysed by GTP cyclohydrolase II: ribA (HMPREF0462_0607); 3,4-dihydroxy 2-butanone 4-phosphate synthase / GTP cyclohydrolase II: ribB (HMPREF0462_0605).
(2) 2,5-Diamino-6-(5-phospho-D-ribosylamino)pyrimidin-4(3H)-one => 5-Amino-6-(5'-phosphoribosylamino)uracil. 2,5-Diamino-6-(5-phospho-D-ribosylamino)pyrimidin-4(3H)-one + H2O <=> 5-Amino-6-(5'-phosphoribosylamino)uracil + Ammonia (R03459, EC 3.5.4.26). Catalysed by diaminohydroxyphosphoribosylaminopyrimidine deaminase / 5-amino-6-(5-phosphoribosylamino)uracil reductase: ribD (HMPREF0462_1491).
(3) 5-Amino-6-(5'-phosphoribosylamino)uracil => 5-Amino-6-(5'-phospho-D-ribitylamino)uracil. 5-Amino-6-(5'-phospho-D-ribitylamino)uracil + NADP+ <=> 5-Amino-6-(5'-phosphoribosylamino)uracil + NADPH + H+ (R03458, EC 1.1.1.193). Catalysed by diaminohydroxyphosphoribosylaminopyrimidine deaminase / 5-amino-6-(5-phosphoribosylamino)uracil reductase: ribD.
(4) 5-Amino-6-(5'-phospho-D-ribitylamino)uracil => 5-Amino-6-(1-D-ribitylamino)uracil. Reaction R07280. No gene is listed for this step.
(5) New starting compound: D-Ribulose 5-phosphate => L-3,4-Dihydroxybutan-2-one 4-phosphate. D-Ribulose 5-phosphate <=> L-3,4-Dihydroxybutan-2-one 4-phosphate + Formate (R07281, EC 4.1.99.12). Catalysed by 3,4-dihydroxy 2-butanone 4-phosphate synthase / GTP cyclohydrolase II: ribB.
(6) 5-Amino-6-(1-D-ribitylamino)uracil + L-3,4-Dihydroxybutan-2-one 4-phosphate => 6,7-Dimethyl-8-(D-ribityl)lumazine. 5-Amino-6-(1-D-ribitylamino)uracil + L-3,4-Dihydroxybutan-2-one 4-phosphate <=> 6,7-Dimethyl-8-(D-ribityl)lumazine + 2 H2O + Orthophosphate (R04457, EC 2.5.1.78). Catalysed by 6,7-dimethyl-8-ribityllumazine synthase: ribH (HMPREF0462_0002).
(7) 6,7-Dimethyl-8-(D-ribityl)lumazine => Riboflavin. 2 6,7-Dimethyl-8-(D-ribityl)lumazine <=> Riboflavin + 5-Amino-6-(1-D-ribitylamino)uracil (R00066, EC 2.5.1.9). Catalysed by riboflavin synthase: ribE (HMPREF0462_1598).
(8) Riboflavin => FMN. ATP + Riboflavin <=> ADP + FMN (R00549, EC 2.7.1.26). Catalysed by riboflavin kinase / FMN adenylyltransferase: ribF (HMPREF0462_0419).
(9) FMN => FAD. ATP + FMN <=> Diphosphate + FAD (R00161, EC 2.7.7.2). Catalysed by riboflavin kinase / FMN adenylyltransferase: ribF.

Further reactions
Dimethylallyl phosphate + Reduced FMN => Prenylated FMNH2. Dimethylallyl phosphate + Reduced FMN <=> Prenylated FMNH2 + Orthophosphate (R11225, EC 2.5.1.129). Catalysed by flavin prenyltransferase: HMPREF0462_1459.
Prenol => Dimethylallyl phosphate. Prenol + ATP <=> Dimethylallyl phosphate + ADP (R12897, EC 2.7.1.-). Catalysed by hydroxyethylthiazole kinase: thiM (HMPREF0462_0562).

Compounds on the reference map, across all species
FAD; GTP; FMN; D-Ribulose 5-phosphate; Dimethylallyl diphosphate; Riboflavin; Ribitol; Reduced riboflavin; 5-Amino-6-(5'-phosphoribosylamino)uracil; 2,5-Diamino-6-(5-phospho-D-ribosylamino)pyrimidin-4(3H)-one; FADH2; Prenol; Lumichrome; Reduced FMN; Dimethylbenzimidazole; 6,7-Dimethyl-8-(D-ribityl)lumazine; 5-Amino-6-(5'-phospho-D-ribitylamino)uracil; 5-Amino-6-(1-D-ribitylamino)uracil; 7-Hydroxy-6-methyl-8-ribityllumazine; L-3,4-Dihydroxybutan-2-one 4-phosphate; 2-Amino-5-formylamino-6-(5-phospho-D-ribosylamino)pyrimidin-4(3H)-one; 2,5-Diamino-6-(5-phospho-D-ribitylamino)pyrimidin-4(3H)-one; Dimethylallyl phosphate; Prenylated FMNH2

Related pathways
Pentose phosphate pathway; Pentose and glucuronate interconversions; Purine metabolism; Porphyrin metabolism; Terpenoid backbone biosynthesis
